bin10.mdl (vicru93/Community-scale-metabolic-modelling-in-AD): Murein Recycling
Organism: an organism or community that the file does not name
6 reactions and 16 genes.
The model file names no subsystems; reactions are grouped by the subsystem or pathway that their identifiers have in BiGG, VMH, KEGG or MetaCyc, so a group may be only a fragment of its pathway.

1. murein D,D-endopeptidase (murein4px4p) (periplasm) (rxn08895_c0)
   H2O + two disacharide linked murein units, tetrapeptide corsslinked tetrapeptide (A2pm->D-ala) (middle of chain) <=> two linked disacharide tetrapeptide murein units (uncrosslinked, middle of chain)  (cytosol)
   Genes: bin10.fa_assembly.RAST.CDS.1990_mRNA and bin10.fa_assembly.RAST.CDS.1802 and bin10.fa_assembly.RAST.CDS.801 and bin10.fa_assembly.RAST.CDS.1802_mRNA and bin10.fa_assembly.RAST.CDS.801_mRNA and bin10.fa_assembly.RAST.CDS.1990

2. N-Acetyl-D-glucosamine(anhydrous)N-Acetylmuramyl-tripeptide amidase (rxn08073_c0)
   H2O + N-Acetyl-D-glucosamine(anhydrous)N-Acetylmuramyl-tripeptide <=> L-alanine-D-glutamate-meso-2,6-diaminoheptanedioate + N-Acetyl-D-glucosamine(anhydrous)N-Acetylmuramic acid  (cytosol)
   Genes: bin10.fa_assembly.RAST.CDS.1580 and bin10.fa_assembly.RAST.CDS.1821 and bin10.fa_assembly.RAST.CDS.1821_mRNA and bin10.fa_assembly.RAST.CDS.1580_mRNA and bin10.fa_assembly.RAST.CDS.1906_mRNA and bin10.fa_assembly.RAST.CDS.1906 and bin10.fa_assembly.RAST.CDS.5_mRNA and bin10.fa_assembly.RAST.CDS.5 and bin10.fa_assembly.RAST.CDS.124 and bin10.fa_assembly.RAST.CDS.124_mRNA

3. anhydrous-N-Acetylmuramyl-tripeptide amidase (rxn08123_c0)
   H2O + 1,6-anhydrous-N-Acetylmuramyl-tripeptide <=> L-alanine-D-glutamate-meso-2,6-diaminoheptanedioate + 1,6-anhydrous-N-Acetylmuramate  (cytosol)
   Genes: bin10.fa_assembly.RAST.CDS.1580 and bin10.fa_assembly.RAST.CDS.1821 and bin10.fa_assembly.RAST.CDS.1821_mRNA and bin10.fa_assembly.RAST.CDS.1580_mRNA and bin10.fa_assembly.RAST.CDS.1906_mRNA and bin10.fa_assembly.RAST.CDS.1906 and bin10.fa_assembly.RAST.CDS.5_mRNA and bin10.fa_assembly.RAST.CDS.5 and bin10.fa_assembly.RAST.CDS.124 and bin10.fa_assembly.RAST.CDS.124_mRNA

4. anhydrous-N-Acetylmuramyl-tetrapeptide amidase (rxn08124_c0)
   H2O + 1,6-anhydrous-N-Acetylmuramyl-tetrapeptide <=> L-alanine-D-glutamate-meso-2,6-diaminoheptanedioate-D-alanine + 1,6-anhydrous-N-Acetylmuramate  (cytosol)
   Genes: bin10.fa_assembly.RAST.CDS.1580 and bin10.fa_assembly.RAST.CDS.1821 and bin10.fa_assembly.RAST.CDS.1821_mRNA and bin10.fa_assembly.RAST.CDS.1580_mRNA and bin10.fa_assembly.RAST.CDS.1906_mRNA and bin10.fa_assembly.RAST.CDS.1906 and bin10.fa_assembly.RAST.CDS.5_mRNA and bin10.fa_assembly.RAST.CDS.5 and bin10.fa_assembly.RAST.CDS.124 and bin10.fa_assembly.RAST.CDS.124_mRNA

5. N-Acetyl-D-glucosamine(anhydrous)N-Acetylmuramyl-tetrapeptide amidase (rxn08076_c0)
   H2O + N-Acetyl-D-glucosamine(anhydrous)N-Acetylmuramyl-tetrapeptide <=> L-alanine-D-glutamate-meso-2,6-diaminoheptanedioate-D-alanine + N-Acetyl-D-glucosamine(anhydrous)N-Acetylmuramic acid  (cytosol)
   Genes: bin10.fa_assembly.RAST.CDS.1580 and bin10.fa_assembly.RAST.CDS.1821 and bin10.fa_assembly.RAST.CDS.1821_mRNA and bin10.fa_assembly.RAST.CDS.1580_mRNA and bin10.fa_assembly.RAST.CDS.1906_mRNA and bin10.fa_assembly.RAST.CDS.1906 and bin10.fa_assembly.RAST.CDS.5_mRNA and bin10.fa_assembly.RAST.CDS.5 and bin10.fa_assembly.RAST.CDS.124 and bin10.fa_assembly.RAST.CDS.124_mRNA

6. murein D,D-endopeptidase (murein4px4px4p) (periplasm) (rxn08898_c0)
   H2O + three disacharide linked murein units (tetrapeptide crosslinked tetrapeptide (A2pm->D-ala) & tetrapeptide corsslinked tetrapeptide (A2pm->D-ala)) (middle of chain) <=> three disacharide linked murein units (tetrapeptide crosslinked tetrapeptide (A2pm->D-ala), one uncrosslinked tetrapaptide) (middle of chain)  (cytosol)
   Genes: bin10.fa_assembly.RAST.CDS.1990_mRNA and bin10.fa_assembly.RAST.CDS.1802 and bin10.fa_assembly.RAST.CDS.801 and bin10.fa_assembly.RAST.CDS.1802_mRNA and bin10.fa_assembly.RAST.CDS.801_mRNA and bin10.fa_assembly.RAST.CDS.1990